One subsystem of GCF_000349945.1 (allons42/eBiota), a genome-scale metabolic model of an organism or community that the file does not name: 4 reactions and 8 genes.
The model file names no subsystems; reactions are grouped by the subsystem or pathway that their identifiers have in BiGG, VMH, KEGG or MetaCyc, so a group may be only a fragment of its pathway.

1. Formate Dehydrogenase (ferrocytochrome c6) (periplasm)
   Formate [cytosol] + 2 Ferricytochrome c6 [periplasm] → CO2 [cytosol] + H+ [cytosol] + 2 Ferrocytochrome c6 [periplasm]
   Genes: WP_015437395.1

2. Glycolate oxidase, EC 1.1.3.15
   Glycolate + O2 → Glyoxylate + Hydrogen peroxide  (cytosol)
   Genes: WP_015437922.1 or (WP_015434748.1 and WP_015434750.1 and WP_015434751.1)

3. Glyoxylate oxidase
   Glyoxylate + H2O + NAD+ → 2 H+ + NADH + Oxalate  (cytosol)
   Genes: WP_015435231.1 or WP_015451682.1

4. Glycine oxidase, EC 1.4.3.19, 1.4.3.3
   Glycine + H2O + O2 → Glyoxylate + Hydrogen peroxide + Ammonium  (cytosol)
   Genes: WP_015436157.1

Genes: WP_015437395.1, WP_015435231.1, WP_015451682.1, WP_015437922.1, WP_015434748.1, WP_015434750.1, WP_015434751.1, WP_015436157.1

Subsystem: Glyoxylate and dicarboxylate metabolism